Cardiolipin Biosynthesis CL(8:0/16:0/i-18:0/24:0) (SMP0234574)

Organism: Homo sapiens
Category: Metabolite Pathway / Metabolic

Summary
Cardiolipin (CL) is an important component of the inner mitochondrial membrane where it constitutes about 20% of the total lipid composition. It is essential for the optimal function of numerous enzymes that are involved in mitochondrial energy metabolism (Wikipedia). Cardiolipin biosynthesis occurs mainly in the mitochondria, but there also exists an alternative synthesis route for CDP-diacylglycerol that takes place in the endoplasmic reticulum. This second route may supplement this pathway. All membrane-localized enzymes are coloured dark green in the image. First, dihydroxyacetone phosphate (or glycerone phosphate) from glycolysis is used by the cytosolic enzyme glycerol-3-phosphate dehydrogenase [NAD(+)] to synthesize sn-glycerol 3-phosphate. Second, the mitochondrial outer membrane enzyme glycerol-3-phosphate acyltransferase esterifies an acyl-group to the sn-1 position of sn-glycerol 3-phosphate to form 1-acyl-sn-glycerol 3-phosphate (lysophosphatidic acid or LPA). Third, the enzyme 1-acyl-sn-glycerol-3-phosphate acyltransferase converts LPA into phosphatidic acid (PA or 1,2-diacyl-sn-glycerol 3-phosphate) by esterifying an acyl-group to the sn-2 position of the glycerol backbone. PA is then transferred to the inner mitochondrial membrane to continue cardiolipin synthesis. Fourth, magnesium-dependent phosphatidate cytidylyltransferase catalyzes the conversion of PA into CDP-diacylglycerol. Fifth, CDP-diacylglycerol--glycerol-3-phosphate 3-phosphatidyltransferase synthesizes phosphatidylglycerophosphate (PGP). Sixth, phosphatidylglycerophosphatase and protein-tyrosine phosphatase dephosphorylates PGP to form phosphatidylglycerol (PG). Last, cardiolipin synthase catalyzes the synthesis of cardiolipin by transferring a phosphatidyl group from a second CDP-diacylglycerol to PG. It requires a divalent metal cation cofactor.

Reactions among these elements
1. Dihydroxyacetone phosphate + NADH => Glycerol 3-phosphate + NAD; catalyst: Glycerol-3-phosphate dehydrogenase [NAD(+)], cytoplasmic (GPD1)
2. Octanoyl-CoA + Glycerol 3-phosphate => Coenzyme A + LysoPA(8:0/0:0); catalyst: Glycerol-3-phosphate acyltransferase (GPAM)

Proteins
Glycerol-3-phosphate dehydrogenase [NAD(+)], cytoplasmic (GPD1, P21695); 1-Acyl-sn-glycerol-3-phosphate acyltransferase epsilon (AGPAT5, Q9NUQ2); Phosphatidate cytidylyltransferase 2 (CDS2, O95674); CDP-diacylglycerol--glycerol-3-phosphate 3-phosphatidyltransferase, mitochondrial (PGS1, Q32NB8); Phosphatidylglycerophosphatase and protein-tyrosine phosphatase 1 (PTPMT1, Q8WUK0); Cardiolipin synthase (CRLS1, Q9UJA2); Glycerol-3-phosphate acyltransferase

Genes in the diagram
GPAM

Metabolites
Coenzyme A; Cytidine monophosphate; Cytidine triphosphate; Dihydroxyacetone phosphate; Glycerol 3-phosphate; Hydrogen Ion; LysoPA(8:0/0:0); NAD; NADH; Octanoyl-CoA; PA(8:0/16:0); PG(16:0/16:0); Phosphate; Pyrophosphate; Water

References
PMID 16678169, PMID 21173190, PMID 22409430, PMID 18238778, PMID 24549054, PMID 7772607, PMID 14702039, PMID 17974005